Model Exported from COBRA Toolbox (Chao-NNU/Pan-genome-sacle-metabolic-model-of-Aspergillus): Reactions with no subsystem (part 1 of 7)
Organism: Aspergillus fumigatus
1226 reactions and 534 genes.

1. hydrogen-peroxide:hydrogen-peroxide oxidoreductase (1.11.1.6|1.11.1.21)
   2 hydrogen peroxide -> 2 H2O + dioxygen  (cytosol)
   Genes: KAH2049976.1

2. L-Cysteine:oxygen oxidoreductase (1.13.11.20)
   L-cysteine zwitterion + dioxygen -> 3-sulfino-L-alanine(1-) + H+  (cytosol)
   Genes: KAH2035811.1 or KAH2040027.1

3. 3-sulfino-L-alanine:2-oxoglutarate aminotransferase (2.6.1.1)
   3-sulfino-L-alanine(1-) + 2-oxoglutarate -> 3-sulfinopyruvate + L-glutamate  (cytosol)
   Genes: KAH2040917.1 or KAH2052912.1

4. (3.13.1), EC 3.13.1.-
   3-sulfinopyruvate + H2O -> H+ + pyruvate + sulfite  (cytosol)

5. (S)-Lactate:NAD+ oxidoreductase (1.1.1.27)
   (S)-lactate + NAD(1-) <-> H+ + NADH(2-) + pyruvate  (cytosol)
   Genes: KAH2040064.1

6. primary alcohol:NAD+ oxidoreductase (1.1.1.1)
   2-Methylbutanal + H+ + NADH(2-) <-> 2-methylbutan-1-ol + NAD(1-)  (cytosol)
   Genes: KAH2048673.1 or KAH2050796.1

7. primary alcohol:NAD+ oxidoreductase (1.1.1.1)
   2-methylpropanal + H+ + NADH(2-) <-> isobutanol + NAD(1-)  (cytosol)
   Genes: KAH2048673.1 or KAH2050796.1

8. choline dehydrogenase (1.1.1.1)
   choline + NAD(1-) <-> betaine aldehyde + H+ + NADH(2-)  (cytosol)
   Genes: KAH2048673.1 or KAH2050796.1

9. choline dehydrogenase (1.1.1.1)
   betaine aldehyde + H+ + NADPH(4-) -> choline + NADP(3-)  (cytosol)
   Genes: KAH2048673.1 or KAH2050796.1

10. ATP:choline phosphotransferase (2.7.1.32)
   ATP(4-) + choline -> ADP(3-) + choline phosphate(1-) + H+  (cytosol)
   Genes: KAH2048823.1

11. 2'-Deoxyadenosine 5'-diphosphate:oxidized-thioredoxin 2'-oxidoreductase (1.17.4.1)
   ADP(3-) + reduced thioredoxin -> dADP(3-) + H2O + oxidized thioredoxin  (cytosol)
   Genes: KAH2053392.1

12. dATP:pyruvate 2-O-phosphotransferase (2.7.1.40)
   dADP(3-) + H+ + phosphonatoenolpyruvate -> dATP(4-) + pyruvate  (cytosol)
   Genes: KAH2054182.1

13. dATP:D-glucose 6-phosphotransferase (2.7.1.1)
   dATP(4-) + alpha-D-glucose -> dADP(3-) + alpha-D-glucose 6-phosphate(2-) + H+  (cytosol)
   Genes: KAH2050830.1

14. ATP:dADP phosphotransferase (2.7.4.6)
   ATP(4-) + dADP(3-) <-> ADP(3-) + dATP(4-)  (cytosol)
   Genes: KAH2051970.1

15. ATP:adenosine 5'-phosphotransferase (2.7.1.20|2.7.1.74)
   adenosine + ATP(4-) <-> ADP(3-) + AMP(2-) + H+  (cytosol)
   Genes: KAH2050975.1

16. ATP:pyruvate 2-O-phosphotransferase (2.7.1.40)
   ADP(3-) + H+ + phosphonatoenolpyruvate -> ATP(4-) + pyruvate  (cytosol)
   Genes: KAH2054182.1

17. (S)-2-amino-6-oxohexanoate:NADP+ oxidoreductase (ATP-forming) (1.2.1.95)
   L-2-aminoadipate(1-) + ATP(4-) + H+ + NADPH(4-) -> L-2-aminoadipate 6-semialdehyde + AMP(2-) + NADP(3-) + diphosphate(3-)  (cytosol)
   Genes: KAH2052841.1

18. N6-(L-1.3-Dicarboxypropyl)-L-lysine:NADP+ oxidoreductase (1.5.1.10)
   L-2-aminoadipate 6-semialdehyde + L-glutamate + H+ + NADPH(4-) -> H2O + NADP(3-) + L-saccharopinate  (cytosol)
   Genes: KAH2052832.1

19. ethylene glycol dehydrogenase (1.1.1.2)
   glycolaldehyde + H+ + NADPH(4-) <-> ethylene glycol + NADP(3-)  (cytosol)
   Genes: KAH2052515.1 or KAH2046337.1 or KAH2038474.1

20. S-(hydroxymethyl)glutathione:NADP+ oxidoreductase (1.1.1.284)
   S-(hydroxymethyl)glutathione(1-) + NADP(3-) <-> S-formylglutathionate(1-) + H+ + NADPH(4-)  (cytosol)
   Genes: KAH2048673.1

21. primary alcohol:NAD+ oxidoreductase (1.1.1.1)
   2-Methylbutanal + H+ + NADPH(4-) -> 2-methylbutan-1-ol + NADP(3-)  (cytosol)
   Genes: KAH2048673.1 or KAH2050796.1

22. (S)-Malate:NADP+ oxidoreductase(oxaloacetate-decarboxylating) (1.1.1.40), EC 1.1.1.38
   (S)-malate + NADP(3-) -> CO2 + NADPH(4-) + pyruvate  (cytosol)
   Genes: KAH2039707.1

23. alcohol dehydrogenase (isobutanol) (1.1.1.1)
   2-methylpropanal + H+ + NADPH(4-) -> isobutanol + NADP(3-)  (cytosol)
   Genes: KAH2048673.1 or KAH2050796.1

24. Isocitrate:NADP+ oxidoreductase (decarboxylating) (1.1.1.42)
   isocitric acid + NADP(3-) -> 2-oxoglutarate + CO2 + NADPH(4-)  (cytosol)
   Genes: KAH2035756.1

25. (R)-2-hydroxyglutarate:NAD+ 2-oxidireductase (1.1.1.399)
   (R)-2-hydroxyglutarate + NAD(1-) <-> 2-oxoglutarate + H+ + NADH(2-)  (cytosol)
   Genes: KAH2035746.1

26. For malate/oxaloacetate (1.1.99.40)
   2-oxoglutarate + (S)-malate <-> (R)-2-hydroxyglutarate + oxaloacetate(2-)  (cytosol)
   Genes: KAH2045377.1

27. (R)-2-hydroxyglutarate:pyruvate oxidoreductase [(R)-lactate-forming] (1.1.99.40)
   2-oxoglutarate + (R)-lactate <-> (R)-2-hydroxyglutarate + pyruvate  (cytosol)
   Genes: KAH2045377.1

28. L-Serine:pyruvate aminotransferase (2.6.1.51)
   pyruvate + L-serine zwitterion <-> L-alanine zwitterion + 3-hydroxypyruvate  (cytosol)
   Genes: KAH2038911.1

29. 8-amino-7-oxononanoate synthase (2.3.1.47)
   L-alanine zwitterion + H+ + pimeloyl-CoA(5-) -> 8-amino-7-oxononanoic acid zwitterion + CO2 + coenzyme A(4-)  (cytosol)
   Genes: KAH2053062.1

30. S-Adenosyl-L-methionine:8-amino-7-oxononanoate aminotransferase (2.6.1.62)
   8-amino-7-oxononanoic acid zwitterion + S-adenosyl-L-methionine zwitterion + H+ <-> S-adenosyl-4-methylthio-2-oxobutanoate + 7,8-diaminononanoate cation  (cytosol)
   Genes: KAH2049998.1

31. 7.8-Diaminononanoate:carbon-dioxide cyclo-ligase (6.3.3.3)
   ATP(4-) + CO2 + 7,8-diaminononanoate cation -> ADP(3-) + dethiobiotin(1-) + 3 H+ + phosphate  (cytosol)
   Genes: KAH2049998.1

32. ATP:3-phospho-D-glycerate 1-phosphotransferase (2.7.2.3)
   3-phosphonato-D-glyceroyl phosphate(4-) + ADP(3-) <-> 3-phosphonato-D-glycerate(3-) + ATP(4-)  (cytosol)
   Genes: KAH2055156.1

33. 3-Phospho-D-glycerate:NAD+ 2-oxidoreductase (1.1.1.95)
   3-phosphonato-D-glycerate(3-) + NAD(1-) -> 3-phosphonatooxypyruvate(3-) + H+ + NADH(2-)  (cytosol)
   Genes: KAH2035746.1

34. 3-Phosphoserine:2-oxoglutarate aminotransferase (2.6.1.52)
   3-phosphonatooxypyruvate(3-) + L-glutamate -> 2-oxoglutarate + O-phosphonato-L-serine  (cytosol)
   Genes: KAH2042076.1

35. L-glutamate:NAD+ oxidoreductase (transaminating) (1.4.1.14)
   2-oxoglutarate + L-glutamine zwitterion + H+ + NADH(2-) -> 2 L-glutamate + NAD(1-)  (cytosol)
   Genes: KAH2041930.1

36. L-glutamate:NAD+ oxidoreductase (deaminating) (1.4.1.2|1.4.1.3)
   L-glutamate + H2O + NAD(1-) -> 2-oxoglutarate + H+ + NADH(2-) + ammonium  (cytosol)
   Genes: KAH2038281.1

37. L-glutamate:NADP+ oxidoreductase (deaminating) (1.4.1.3|1.4.1.4|1.4.1.13)
   2-oxoglutarate + H+ + NADPH(4-) + ammonium -> L-glutamate + H2O + NADP(3-)  (cytosol)
   Genes: KAH2053388.1

38. L-Aspartate:2-oxoglutarate aminotransferase (2.6.1.1)
   L-glutamate + oxaloacetate(2-) <-> 2-oxoglutarate + L-aspartate  (cytosol)
   Genes: KAH2040917.1 or KAH2052912.1

39. acetyl-CoA:2-oxoglutarate C-acetyltransferase (thioester-hydrolysing. carboxymethyl forming) (2.3.3.14)
   acetyl-CoA(4-) + 2-oxoglutarate + H2O -> coenzyme A(4-) + H+ + (2R)-homocitrate(3-)  (cytosol)
   Genes: KAH2052907.1

40. Acyl-CoA:1-acyl-sn-glycero-3-phosphoethanolamine O-acyltransferase (2.3.1.23)
   coenzyme A(4-) + phosphatidylethanolamine zwitterion -> 1-acyl-sn-glycero-3-phosphoethanolamine + acyl-CoA + 2 H+  (cytosol)
   Genes: KAH2042067.1

41. 1-Acyl-sn-glycero-3-phosphoethanolamine aldehydohydrolase (3.1.1.5)
   1-acyl-sn-glycero-3-phosphoethanolamine + H2O -> fatty acid + sn-glycero-3-phosphoethanolamine zwitterion  (cytosol)
   Genes: KAH2040973.1

42. artificial
   fatty acid -> 0.5665 (9Z)-hexadecenoate + 0.2503 (9Z)-oleate + 0.1533 palmitate + 0.0184 stearate + 0.0115 tetradecanoate  (cytosol)

43. long-chain-fatty-acid---CoA ligase (6.2.1.3)
   (9Z)-hexadecenoate + ATP(4-) + coenzyme A(4-) -> (9Z)-palmitoleoyl-CoA + AMP(2-) + diphosphate(3-)  (cytosol)
   Genes: KAH2038000.1 or KAH2053854.1

44. palmitoyl-CoA hydrolase (3.1.2.2|3.1.2.20)
   (9Z)-palmitoleoyl-CoA + H2O -> (9Z)-hexadecenoate + coenzyme A(4-) + H+  (cytosol)
   Genes: KAH2047040.1

45. Acyl-CoA:cholesterol O-acyltransferase (2.3.1.26)
   acyl-CoA + cholesterol + 2 H+ <-> cholesterol ester + coenzyme A(4-)  (cytosol)
   Genes: KAH2044257.1

46. cholesterol ester acylhydrolase (3.1.1.13)
   cholesterol ester + H2O -> cholesterol + fatty acid  (cytosol)
   Genes: KAH2049375.1

47. Acetyl-CoA:L-homoserine O-acetyltransferase (2.3.1.31)
   acetyl-CoA(4-) + L-homoserine zwitterion <-> O-acetyl-L-homoserine zwitterion + coenzyme A(4-)  (cytosol)
   Genes: KAH2055647.1

48. O-Acetyl-L-homoserine succinate-lyase (adding cysteine) (2.5.1.48)
   O-acetyl-L-homoserine zwitterion + L-cysteine zwitterion -> acetate + L-cystathionine dizwitterion + H+  (cytosol)
   Genes: KAH2039895.1

49. acetyl-CoA transferase (2.8.3.-)_1_1_1_0_0
   acetate + myristoyl-CoA(4-) <-> acetyl-CoA(4-) + tetradecanoate  (cytosol)

50. (2.3.1.-)
   acetyl-CoA(4-) + L-lysinium -> N(6)-acetyl-L-lysine + coenzyme A(4-) + H+  (cytosol)

51. lysyl oxidase (3.5.1.98)
   N(6)-acetyl-L-lysine + H2O <-> acetate + L-lysinium  (cytosol)
   Genes: KAH2045888.1

52. Acetate:CoA ligase (AMP-forming) (6.2.1.1)
   acetate + ATP(4-) + coenzyme A(4-) -> acetyl-CoA(4-) + AMP(2-) + diphosphate(3-)  (cytosol)
   Genes: KAH2052854.1

53. [acyl-carrier-protein] S-acetyltransferase (2.3.1.38), EC 2.3.1.85, 2.3.1.86, 2.3.1.-
   holo-[acp] + acetyl-CoA(4-) <-> acetyl-[acp] + coenzyme A(4-) + H+  (cytosol)
   Genes: KAH2038861.1

54. fatty-acyl-CoA synthase (2.3.1.41|2.3.1.85|2.3.1.86|2.3.1.179|2.3.1.-)
   acetyl-[acp] + H+ + malonyl-[acp] -> holo-[acp] + acetoacetyl-[acp] + CO2  (cytosol)
   Genes: KAH2047411.1

55. [acyl-carrier-protein] S-acyltransferase (3.1.38|2.3.1.85|2.3.1.86|2.3.1.-), EC 2.3.1.38
   butyryl-[acp] + coenzyme A(4-) <-> holo-[acp] + butyryl-CoA(4-)  (cytosol)
   Genes: KAH2038861.1

56. [acyl-carrier-protein] S-acyltransferase (2.3.1.38|2.3.1.39), EC 2.3.1.85, 2.3.1.86, 2.3.1.-
   coenzyme A(4-) + decanoyl-[acp] <-> holo-[acp] + decanoyl-CoA  (cytosol)
   Genes: KAH2038861.1

57. [acyl-carrier-protein] S-acyltransferase (2.3.1.38|2.3.1.39), EC 2.3.1.85, 2.3.1.86, 2.3.1.-
   coenzyme A(4-) + dodecanoyl-[acp] <-> holo-[acp] + dodecanoyl-CoA  (cytosol)
   Genes: KAH2038861.1

58. [acyl-carrier-protein] S-acyltransferase (2.3.1.38|2.3.1.39), EC 2.3.1.85, 2.3.1.86, 2.3.1.-
   coenzyme A(4-) + palmitoyl-[acp] <-> holo-[acp] + palmitoyl-CoA(4-)  (cytosol)
   Genes: KAH2038861.1

59. [acyl-carrier-protein] S-acyltransferase (2.3.1.38|2.3.1.39), EC 2.3.1.85, 2.3.1.86, 2.3.1.-
   coenzyme A(4-) + hexanoyl-[acp] <-> holo-[acp] + hexanoyl-CoA(4-)  (cytosol)
   Genes: KAH2038861.1

60. [acyl-carrier-protein] S-acyltransferase (2.3.1.38|2.3.1.39), EC 2.3.1.85, 2.3.1.86, 2.3.1.-
   coenzyme A(4-) + octanoyl-[acp] <-> holo-[acp] + octanoyl-CoA(4-)  (cytosol)
   Genes: KAH2038861.1

61. [acyl-carrier-protein] S-acyltransferase (2.3.1.38|2.3.1.39), EC 2.3.1.85, 2.3.1.86, 2.3.1.-
   coenzyme A(4-) + stearoyl-[acp] <-> holo-[acp] + stearoyl-CoA(4-)  (cytosol)
   Genes: KAH2038861.1

62. [acyl-carrier-protein] S-acyltransferase (2.3.1.38|2.3.1.39), EC 2.3.1.85, 2.3.1.86, 2.3.1.-
   coenzyme A(4-) + tetradecanoyl-[acp] <-> holo-[acp] + myristoyl-CoA(4-)  (cytosol)
   Genes: KAH2038861.1

63. Malonyl-CoA:[acyl-carrier-protein] S-malonyltransferase (2.3.1.39|2.3.1.85|2.3.1.86|2.3.1.-)
   holo-[acp] + malonyl-CoA(5-) <-> coenzyme A(4-) + malonyl-[acp]  (cytosol)
   Genes: KAH2038861.1

64. acetyl-CoA:D-glucosamine-6-phosphate N-acetyltransferase (2.3.1.4)
   acetyl-CoA(4-) + alpha-D-glucosamine 6-phosphate <-> N-acetyl-D-glucosamine 6-phosphate + coenzyme A(4-) + H+  (cytosol)
   Genes: KAH2037654.1

65. N-Acetyl-D-glucosamine-6-phosphate amidohydrolase (3.5.1.25)
   N-acetyl-D-glucosamine 6-phosphate + H2O -> acetate + alpha-D-glucosamine 6-phosphate  (cytosol)
   Genes: KAH2043470.1

66. D-glucosamine-6-phosphate aminohydrolase (ketol isomerizing) (3.5.99.6)
   alpha-D-glucosamine 6-phosphate + H2O -> beta-D-fructofuranose 6-phosphate(2-) + ammonium  (cytosol)
   Genes: KAH2043473.1

67. D-Fructose 6-phosphate:D-glyceraldehyde-3-phosphate glycolaldehyde transferase (2.2.1.1)
   D-erythrose 4-phosphate(2-) + D-xylulose 5-phosphate <-> beta-D-fructofuranose 6-phosphate(2-) + D-glyceraldehyde 3-phosphate(2-)  (cytosol)
   Genes: KAH2051347.1

68. sedoheptulose-7-phosphate:D-glyceraldehyde-3-phosphate glyceronetransferase (2.2.1.2)
   D-glyceraldehyde 3-phosphate(2-) + sedoheptulose 7-phosphate(2-) <-> D-erythrose 4-phosphate(2-) + beta-D-fructofuranose 6-phosphate(2-)  (cytosol)
   Genes: KAH2055590.1

69. Phosphoenolpyruvate:D-erythrose-4-phosphate C-(1-carboxyvinyl)transferase (phosphate hydrolysing. 2-carboxy-2-oxoethyl-forming) (2.5.1.54)
   D-erythrose 4-phosphate(2-) + H2O + phosphonatoenolpyruvate -> 2-dehydro-3-deoxy-D-arabino-heptonate 7-phosphate + phosphate  (cytosol)
   Genes: KAH2049407.1 or KAH2055065.1

70. 2-Dehydro-3-deoxy-D-arabino-heptonate 7-phosphate phosphate-lyase (cyclyzing) (4.2.3.4)
   2-dehydro-3-deoxy-D-arabino-heptonate 7-phosphate -> 3-dehydroquinate + phosphate  (cytosol)
   Genes: KAH2051324.1

71. L-quinate:NAD+ 3-oxidoreductase (1.1.1.24|1.1.1.282)
   NAD(1-) + (-)-quinate <-> 3-dehydroquinate + H+ + NADH(2-)  (cytosol)
   Genes: KAH2055038.1

72. 3-Dehydroquinate hydro-lyase (4.2.1.10)
   3-dehydroquinate -> 3-dehydroshikimate + H2O  (cytosol)
   Genes: KAH2051324.1

73. Shikimate:NADP+ 3-oxidoreductase (1.1.1.25|1.1.1.282)
   3-dehydroshikimate + 2 H+ + NADPH(4-) -> NADP(3-) + shikimate  (cytosol)
   Genes: KAH2051324.1

74. 6-phospho-D-gluconate:NADP+ 2-oxidoreductase (decarboxylating) (1.1.1.44|1.1.1.351)
   6-phosphonatooxy-D-gluconate + NADP(3-) -> CO2 + NADPH(4-) + D-ribulose 5-phosphate  (cytosol)
   Genes: KAH2036764.1 or KAH2054244.1

75. 3-oxoacyl-[acyl-carrier-protein] reductase (1.1.1.100)
   3-oxo-decanoyl-[acp] + H+ + NADPH(4-) -> (R)-3-hydroxy-decanoyl-[acp] + NADP(3-)  (cytosol)
   Genes: KAH2052219.1 or KAH2045129.1

76. enoyl-CoA hydratase (4.2.1.-|2.3.1.-)
   (R)-3-hydroxy-decanoyl-[acp] + 2 H+ -> (2E)-decenoyl-[acp] + H2O  (cytosol)

77. enoyl-[acyl-carrier-protein] reductase (NADPH) (1.3.1.10|1.3.1.39|1.3.1.104)
   (2E)-decenoyl-[acp] + NADPH(4-) -> decanoyl-[acp] + H+ + NADP(3-)  (cytosol)

78. Decanoyl-[acyl-carrier protein]:malonyl-[acyl-carrier-protein] C-acyltransferase (decarboxylating) (2.3.1.41), EC 2.3.1.85, 2.3.1.86, 2.3.1.179, 2.3.1.-
   decanoyl-[acp] + malonyl-[acp] -> 3-oxo-dodecanoyl-[acp] + holo-[acp] + CO2 + H+  (cytosol)
   Genes: KAH2047411.1

79. 3-oxoacyl-[acyl-carrier-protein] reductase (1.1.1.100)
   3-oxo-dodecanoyl-[acp] + NADPH(4-) -> (R)-3-hydroxy-dodecanoyl-[acp] + 2 H+ + NADP(3-)  (cytosol)
   Genes: KAH2052219.1 or KAH2045129.1

80. enoyl-CoA hydratase (4.2.1.-|2.3.1.-)
   (R)-3-hydroxy-dodecanoyl-[acp] + 2 H+ -> (2E)-dodecenoyl-[acp] + H2O  (cytosol)

81. enoyl-[acyl-carrier-protein] reductase (NADPH) (1.3.1.10|1.3.1.39|1.3.1.104)
   (2E)-dodecenoyl-[acp] + NADPH(4-) -> dodecanoyl-[acp] + H+ + NADP(3-)  (cytosol)

82. dodecanoyl-[acyl-carrier-protein]:malonyl-[acyl-carrier-protein] C-acyltransferase (decarboxylating) (2.3.1.41), EC 2.3.1.85, 2.3.1.86, 2.3.1.179, 2.3.1.-
   dodecanoyl-[acp] + malonyl-[acp] -> 3-oxo-tetradecanoyl-[acp] + holo-[acp] + CO2 + 3 H+  (cytosol)
   Genes: KAH2047411.1

83. 3-oxoacyl-[acyl-carrier-protein] reductase (1.1.1.100)
   3-oxo-tetradecanoyl-[acp] + NADPH(4-) -> (R)-3-hydroxy-tetradecanoyl-[acp] + H+ + NADP(3-)  (cytosol)
   Genes: KAH2052219.1 or KAH2045129.1

84. enoyl-CoA hydratase (4.2.1.-|2.3.1.-)
   (R)-3-hydroxy-tetradecanoyl-[acp] + 4 H+ -> H2O + (2E)-tetradecenoyl-[acp]  (cytosol)

85. enoyl-[acyl-carrier-protein] reductase (NADPH) (1.3.1.10|1.3.1.39|1.3.1.104)
   NADPH(4-) + (2E)-tetradecenoyl-[acp] -> H+ + NADP(3-) + tetradecanoyl-[acp]  (cytosol)

86. D-glucose-6-phosphate:NADP+ 1-oxoreductase (1.1.1.49|1.1.1.363)
   alpha-D-glucose 6-phosphate(2-) + NADP(3-) -> 6-O-phosphonato-D-glucono-1,5-lactone(2-) + H+ + NADPH(4-)  (cytosol)
   Genes: KAH2038422.1

87. 6-Phospho-D-glucono-1.5-lactone lactonohydrolase (3.1.1.31)
   6-O-phosphonato-D-glucono-1,5-lactone(2-) + H2O -> 6-phosphonatooxy-D-gluconate + H+  (cytosol)
   Genes: KAH2046892.1

88. 6-phospho-D-gluconate:NAD+ 2-oxidoreductase (decarboxylating) (1.1.1.343)
   6-phosphonatooxy-D-gluconate + NAD(1-) -> CO2 + NADH(2-) + D-ribulose 5-phosphate  (cytosol)
   Genes: KAH2036764.1 or KAH2054244.1

89. ethanol:NAD+ oxidoreductase (1.1.1.1|1.1.1.71)
   acetaldehyde + H+ + NADH(2-) <-> ethanol + NAD(1-)  (cytosol)
   Genes: KAH2048673.1 or KAH2050796.1

90. IMP:NAD+ oxidoreductase (1.1.1.205)
   H2O + IMP(2-) + NAD(1-) -> H+ + NADH(2-) + 5'-xanthylate(2-)  (cytosol)
   Genes: KAH2045524.1

91. D-Glucitol:NAD+ 2-oxidoreductase (1.1.1.14|1.1.1.15)
   D-fructose + H+ + NADH(2-) -> NAD(1-) + D-sorbitol  (cytosol)
   Genes: KAH2055090.1 or KAH2048839.1 or KAH2035945.1 or KAH2051263.1

92. L-histidinol:NAD+ oxidoreductase (1.1.1.23)
   H2O + L-histidinol(1+) + 2 NAD(1-) -> 3 H+ + L-histidine zwitterion + 2 NADH(2-)  (cytosol)
   Genes: KAH2051246.1

93. L-Histidine:tRNA(His) ligase (AMP-forming) (6.1.1.21)
   ATP(4-) + L-histidine zwitterion + TRNA(His) -> AMP(2-) + His-tRNA(His) + diphosphate(3-)  (cytosol)
   Genes: KAH2048023.1

94. ATP:AMP phosphotransferase (2.7.4.3)
   AMP(2-) + ATP(4-) -> 2 ADP(3-)  (cytosol)
   Genes: KAH2046936.1 or KAH2041917.1

95. ATP:dUMP phosphotransferase (2.7.4.4|2.7.4.9)
   ATP(4-) + dUMP(2-) <-> ADP(3-) + dUDP(3-)  (cytosol)
   Genes: KAH2051966.1

96. ATP:GDP phosphotransferase (2.7.4.6)
   ATP(4-) + GDP(3-) <-> ADP(3-) + GTP(4-)  (cytosol)
   Genes: KAH2051970.1

97. ATP:UDP phosphotransferase (2.7.4.6)
   ATP(4-) + UDP(3-) <-> ADP(3-) + UTP(4-)  (cytosol)
   Genes: KAH2051970.1

98. ATP:CDP phosphotransferase (2.7.4.6)
   ATP(4-) + CDP(3-) <-> ADP(3-) + CTP(4-)  (cytosol)
   Genes: KAH2051970.1

99. ATP:dTDP phosphotransferase (2.7.4.6)
   ATP(4-) + dTDP(3-) <-> ADP(3-) + dTTP(4-)  (cytosol)
   Genes: KAH2051970.1

100. ATP:dGDP phosphotransferase (2.7.4.6)
   ATP(4-) + dGDP(3-) <-> ADP(3-) + dGTP(4-)  (cytosol)
   Genes: KAH2051970.1

101. ATP:dUDP phosphotransferase (2.7.4.6)
   ATP(4-) + dUDP(3-) <-> ADP(3-) + dUTP(4-)  (cytosol)
   Genes: KAH2051970.1

102. ATP:dCDP phosphotransferase (2.7.4.6)
   ATP(4-) + dCDP(3-) <-> ADP(3-) + dCTP(4-)  (cytosol)
   Genes: KAH2051970.1

103. ATP:IDP phosphotransferase (2.7.4.6)
   ATP(4-) + IDP(3-) <-> ADP(3-) + ITP(4-)  (cytosol)
   Genes: KAH2051970.1

104. ATP:dTMP phosphotransferase (2.7.4.9|2.7.4.12)
   ATP(4-) + dTMP(2-) <-> ADP(3-) + dTDP(3-)  (cytosol)
   Genes: KAH2051966.1

105. ADP phosphohydrolase (3.6.1.5)
   ADP(3-) + H2O -> AMP(2-) + H+ + phosphate  (cytosol)
   Genes: KAH2037716.1

106. 5'-nucleotidase, EC 3.1.3.5, 3.1.3.99
   AMP(2-) + H2O -> adenosine + phosphate  (cytosol)
   Genes: KAH2040973.1

107. purine-nucleoside phosphorylase (2.4.2.1)
   adenosine + phosphate <-> adenine + alpha-D-ribose 1-phosphate(2-)  (cytosol)
   Genes: KAH2037142.1

108. AMP:diphosphate phospho-D-ribosyltransferase (2.4.2.7|2.4.2.8)
   adenine + 5-O-phosphonato-alpha-D-ribofuranosyl diphosphate(5-) -> AMP(2-) + diphosphate(3-)  (cytosol)
   Genes: KAH2046305.1

109. AMP aminohydrolase (3.5.4.6|3.5.4.17)
   AMP(2-) + H2O + H+ -> IMP(2-) + ammonium  (cytosol)
   Genes: KAH2035604.1

110. inosine 5'-monophosphate phosphohydrolase (3.1.3.5), EC 3.1.3.99
   H2O + IMP(2-) -> inosine + phosphate  (cytosol)
   Genes: KAH2040973.1

111. IMP 1,2-hydrolase (decyclizing) (2.1.2.3|3.5.4.10)
   5-formamido-1-(5-phospho-D-ribosyl)imidazole-4-carboxamide(2-) <-> H2O + IMP(2-)  (cytosol)
   Genes: KAH2053489.1

112. IMP:L-aspartate ligase (GDP-forming) (6.3.4.4)
   L-aspartate + GTP(4-) + IMP(2-) -> N(6)-(1,2-dicarboxylatoethyl)-AMP(4-) + GDP(3-) + 2 H+ + phosphate  (cytosol)
   Genes: KAH2041852.1

113. N6-(1.2-dicarboxyethyl)AMP AMP-lyase (fumarate-forming) (4.3.2.2)
   N(6)-(1,2-dicarboxylatoethyl)-AMP(4-) <-> AMP(2-) + fumarate(2-)  (cytosol)
   Genes: KAH2050415.1

114. (S)-dihydroorotate:quinone oxidoreductase (1.3.98.1)
   (S)-dihydroorotate + fumarate(2-) -> orotate + succinate(2-)  (cytosol)
   Genes: KAH2044726.1

115. Orotidine-5'-phosphate:diphosphate phospho-D-ribosyl-transferase (2.4.2.10)
   orotate + 5-O-phosphonato-alpha-D-ribofuranosyl diphosphate(5-) <-> orotidine 5'-phosphate(3-) + diphosphate(3-)  (cytosol)
   Genes: KAH2053724.1

116. orotidine-5'-phosphate carboxy-lyase (UMP-forming) (4.1.1.23)
   H+ + orotidine 5'-phosphate(3-) -> CO2 + UMP(2-)  (cytosol)
   Genes: KAH2053724.1

117. dUTP:uridine 5'-phosphotransferase (2.7.1.48)
   dUTP(4-) + uridine <-> dUDP(3-) + H+ + UMP(2-)  (cytosol)
   Genes: KAH2047440.1

118. UMP/CMP kinase (2.7.4.14|2.7.4.4)
   ATP(4-) + UMP(2-) -> ADP(3-) + UDP(3-)  (cytosol)
   Genes: KAH2051983.1

119. 2'-Deoxyuridine 5'-diphosphate:oxidized-thioredoxin 2'-oxidoreductase (1.17.4.1)
   reduced thioredoxin + UDP(3-) -> dUDP(3-) + H2O + oxidized thioredoxin  (cytosol)
   Genes: KAH2053392.1

120. NADPH:oxidized-thioredoxin oxidoreductase (1.8.1.9)
   H+ + NADPH(4-) + oxidized thioredoxin -> NADP(3-) + reduced thioredoxin  (cytosol)
   Genes: KAH2048017.1

121. ergosta-5,7,24(28)-trien-3beta-ol,NADPH:oxygen oxidoreductase (22,23-dehydrogenating) (1.14.19.41)
   5,7,24(28)-ergostatrienol + H+ + NADPH(4-) + dioxygen <-> ergosta-5,7,22,24(28)-tetraen-3beta-ol + 2 H2O + NADP(3-)  (cytosol)
   Genes: KAH2040902.1

122. ergosterol:NADP+ Delta24(24(1))-oxidoreductase (1.3.1.71)
   ergosta-5,7,22,24(28)-tetraen-3beta-ol + H+ + NADPH(4-) -> ergosterol + NADP(3-)  (cytosol)
   Genes: KAH2040363.1

123. sterol O-acyltransferase (2.3.1.26)
   acyl-CoA + ergosterol + 2 H+ -> coenzyme A(4-) + ergosterol ester  (cytosol)
   Genes: KAH2044257.1

124. Acetyl-CoA:carnitine O-acetyltransferase (2.3.1.7)
   acetyl-CoA(4-) + L-carnitine <-> O-acetyl-L-carnitine + coenzyme A(4-)  (cytosol)
   Genes: KAH2037296.1

125. acetyl-CoA:acetyl-CoA C-acetyltransferase (2.3.1.9)
   2 acetyl-CoA(4-) <-> acetoacetyl-CoA(4-) + coenzyme A(4-)  (cytosol)
   Genes: KAH2043617.1

126. acetyl-CoA:acetoacetyl-CoA C-acetyltransferase (thioester-hydrolysing. carboxymethyl-forming) (2.3.3.10)
   acetoacetyl-CoA(4-) + acetyl-CoA(4-) + H2O -> (S)-3-hydroxy-3-methylglutaryl-CoA + coenzyme A(4-) + H+  (cytosol)
   Genes: KAH2052208.1 or KAH2044159.1

127. (R)-Mevalonate:NADP+ oxidoreductase (CoA acylating) (1.1.1.34)
   (S)-3-hydroxy-3-methylglutaryl-CoA + 2 H+ + 2 NADPH(4-) -> coenzyme A(4-) + (R)-mevalonate + 2 NADP(3-)  (cytosol)
   Genes: KAH2045517.1

128. acetyl-CoA:oxaloacetate C-acetyltransferase [(pro-S)-carboxymethyl-forming. ADP-phosphorylating] (2.3.3.8)
   ATP(4-) + citrate(3-) + coenzyme A(4-) -> acetyl-CoA(4-) + ADP(3-) + oxaloacetate(2-) + phosphate  (cytosol)
   Genes: KAH2044907.1

129. acetyl-CoA:3-methyl-2-oxobutanoate C-acetyltransferase (thioester-hydrolysing. carboxymethyl-forming);3-Carboxy-3-hydroxy-4-methylpentanoate 3-methyl-2-oxobutanoate-lyase (CoA-acetylating) (2.3.3.13)
   3-methyl-2-oxobutanoate + acetyl-CoA(4-) + H2O -> 3-carboxy-3-hydroxy-4-methylpentanoate + coenzyme A(4-)  (cytosol)
   Genes: KAH2047056.1

130. 2-Isopropylmalate hydro-lyase (4.2.1.33)
   3-carboxy-3-hydroxy-4-methylpentanoate <-> 2-isopropylmaleate(2-) + H2O + H+  (cytosol)
   Genes: KAH2043977.1

131. (2R,3S)-3-isopropylmalate hydro-lyase (2-isopropylmaleate-forming) (4.2.1.33)
   2-isopropylmaleate(2-) + H2O <-> 3-carboxy-2-hydroxy-4-methylpentanoate  (cytosol)
   Genes: KAH2043977.1

132. (2R,3S)-3-isopropylmalate:NAD+ oxidoreductase (1.1.1.85)
   3-carboxy-2-hydroxy-4-methylpentanoate + NAD(1-) -> 3-carboxy-4-methyl-2-oxopentanoate + H+ + NADH(2-)  (cytosol)
   Genes: KAH2049181.1 or KAH2041821.1

133. spontaneous
   3-carboxy-4-methyl-2-oxopentanoate + H+ -> 4-methyl-2-oxopentanoate + CO2  (cytosol)

134. L-Leucine:2-oxoglutarate aminotransferase (2.6.1.6|2.6.1.42|2.6.1.67)
   4-methyl-2-oxopentanoate + L-glutamate <-> 2-oxoglutarate + L-leucine zwitterion  (cytosol)
   Genes: KAH2044675.1 or KAH2035855.1 or KAH2043045.1

135. L-Phenylalanine:2-oxoglutarate aminotransferase (2.6.1.1|2.6.1.5|2.6.1.9|2.6.1.57)
   L-glutamate + keto-phenylpyruvate <-> 2-oxoglutarate + L-phenylalanine zwitterion  (cytosol)
   Genes: KAH2040917.1 or KAH2052912.1

136. L-tyrosine:2-oxoglutarate aminotransferase (2.6.1.1|2.6.1.5|2.6.1.9|2.6.1.57)
   3-(4-hydroxyphenyl)pyruvate + L-glutamate <-> 2-oxoglutarate + L-tyrosine zwitterion  (cytosol)
   Genes: KAH2040917.1 or KAH2052912.1

137. L-Ornithine:2-oxo-acid aminotransferase (2.6.1.13)
   2-oxoglutarate + L-ornithinium(1+) -> L-glutamic 5-semialdehyde zwitterion + L-glutamate  (cytosol)
   Genes: KAH2036525.1 or KAH2041351.1

138. spontaneous reaction
   L-glutamic 5-semialdehyde zwitterion <-> (S)-1-pyrroline-5-carboxylate + H2O + H+  (cytosol)

139. L-Proline:NADP+ 5-oxidoreductase (1.5.1.2)
   (S)-1-pyrroline-5-carboxylate + 2 H+ + NADPH(4-) -> NADP(3-) + L-proline zwitterion  (cytosol)
   Genes: KAH2040061.1

140. Acetaldehyde:NADP+ oxidoreductase(1.2.1.4|1.2.1.5|1.2.1.-)
   acetaldehyde + H2O + NADP(3-) -> acetate + 2 H+ + NADPH(4-)  (cytosol)
   Genes: KAH2049389.1 or KAH2043797.1 or KAH2043631.1 or KAH2036354.1 or KAH2047621.1

141. 3-oxoacyl-[acyl-carrier-protein] reductase (1.1.1.100)
   3-oxo-hexadecanoyl-[acp] + NADPH(4-) -> (R)-3-hydroxy-palmitoyl-[acp] + 3 H+ + NADP(3-)  (cytosol)
   Genes: KAH2052219.1 or KAH2045129.1

142. enoyl-CoA hydratase (4.2.1.-|2.3.1.-)
   (R)-3-hydroxy-palmitoyl-[acp] + 2 H+ -> H2O + (2E)-hexadecenoyl-[acp]  (cytosol)

143. enoyl-[acyl-carrier-protein] reductase (NADPH) (1.3.1.10|1.3.1.39|1.3.1.104)
   (2E)-hexadecenoyl-[acp] + NADPH(4-) -> H+ + palmitoyl-[acp] + NADP(3-)  (cytosol)

144. beta-ketoacyl synthetase (2.3.1.41), EC 2.3.1.85, 2.3.1.86, 2.3.1.179, 2.3.1.-
   palmitoyl-[acp] + malonyl-[acp] -> 3-oxo-stearoyl-[acp] + holo-[acp] + CO2 + H+  (cytosol)
   Genes: KAH2047411.1

145. 3-oxoacyl-[acyl-carrier-protein] reductase (1.1.1.100)
   3-oxo-stearoyl-[acp] + NADPH(4-) -> (R)-3-hydroxy-stearoyl-[acp] + H+ + NADP(3-)  (cytosol)
   Genes: KAH2052219.1 or KAH2045129.1

146. enoyl-CoA hydratase (4.2.1.-|2.3.1.-)
   (R)-3-hydroxy-stearoyl-[acp] + 2 H+ -> H2O + (2E)-octadecenoyl-[acp]  (cytosol)

147. enoyl-[acyl-carrier-protein] reductase (NADPH) (1.3.1.10|1.3.1.39|1.3.1.104)
   NADPH(4-) + (2E)-octadecenoyl-[acp] -> H+ + NADP(3-) + stearoyl-[acp]  (cytosol)

148. Prephenate:NADP+ oxidoreductase(decarboxylating) (1.3.1.13)
   NADP(3-) + (1s,4s)-prephenate(2-) -> 3-(4-hydroxyphenyl)pyruvate + CO2 + NADPH(4-)  (cytosol)
   Genes: KAH2044678.1

149. 4-Hydroxyphenylpyruvate:oxygen oxidoreductase (hydroxylating.decarboxylating) (1.13.11.27)
   3-(4-hydroxyphenyl)pyruvate + dioxygen -> CO2 + homogentisate  (cytosol)
   Genes: KAH2052892.1 or KAH2040265.1

150. Homogentisate:oxygen 1.2-oxidoreductase (decyclizing) (1.13.11.5)
   homogentisate + dioxygen -> 4-maleylacetoacetate + H+  (cytosol)
   Genes: KAH2036633.1

151. 4-Maleylacetoacetate cis-trans-isomerase (5.2.1.2)
   4-maleylacetoacetate -> 4-fumarylacetoacetate(2-)  (cytosol)
   Genes: KAH2040269.1

152. 4-fumarylacetoacetate fumarylhydrolase (3.7.1.2)
   4-fumarylacetoacetate(2-) + H2O -> acetoacetate + fumarate(2-) + H+  (cytosol)
   Genes: KAH2040268.1

153. Acetoacetate:CoA ligase (AMP-forming) (6.2.1.16)
   acetoacetate + ATP(4-) + coenzyme A(4-) -> acetoacetyl-CoA(4-) + AMP(2-) + diphosphate(3-)  (cytosol)
   Genes: KAH2040669.1 or KAH2055011.1

154. ATP:sulfate adenylyltransferase (2.7.7.4)
   ATP(4-) + H+ + sulfate <-> 5'-adenylyl sulfate(2-) + diphosphate(3-)  (cytosol)
   Genes: KAH2039051.1

155. ATP:adenylylsulfate 3'-phosphotransferase (2.7.1.25)
   5'-adenylyl sulfate(2-) + ATP(4-) -> ADP(3-) + H+ + 3'-phosphonato-5'-adenylyl sulfate(4-)  (cytosol)
   Genes: KAH2055113.1

156. adenosine 3'.5'-bisphosphate.sulfite:oxidized-thioredoxin oxidoreductase (3'-phosphoadenosine-5'-phosphosulfate -forming) (1.8.4.8)
   3'-phosphonato-5'-adenylyl sulfate(4-) + reduced thioredoxin -> 2 H+ + adenosine 3',5'-bismonophosphate(4-) + sulfite + oxidized thioredoxin  (cytosol)
   Genes: KAH2039050.1

157. adenosine-3'.5'-bisphosphate 3'-phosphohydrolase (3.1.3.7)
   H2O + adenosine 3',5'-bismonophosphate(4-) -> AMP(2-) + phosphate  (cytosol)
   Genes: KAH2045880.1 or KAH2039262.1

158. hydrogen-sulfide:NADP+ oxidoreductase (1.8.1.2)
   5 H+ + 3 NADPH(4-) + sulfite -> 3 H2O + hydrogen sulfide + 3 NADP(3-)  (cytosol)
   Genes: KAH2054472.1

159. O-acetyl-L-homoserine:hydrogen sulfide S-(3-amino-3-carboxypropyl)transferase (2.5.1.49)
   O-acetyl-L-homoserine zwitterion + hydrogen sulfide -> acetate + H+ + L-homocysteine zwitterion  (cytosol)
   Genes: KAH2037997.1

160. S-Adenosyl-L-methionine:L-homocysteine S-methyltransferase (2.1.1.10)
   S-adenosyl-L-methionine zwitterion + L-homocysteine zwitterion -> S-adenosyl-L-homocysteine zwitterion + 2 H+ + L-methionine zwitterion  (cytosol)
   Genes: KAH2045311.1

161. S-adenosyl-L-methionine:phosphatidyl-N-methylethanolamine N-methyltransferase (2.1.1.16|2.1.1.71)
   S-adenosyl-L-methionine zwitterion + phosphatidyl-N-methylethanolamine <-> S-adenosyl-L-homocysteine zwitterion + 2 H+ + phosphatidyl-N,N-dimethylethanolamine  (cytosol)
   Genes: KAH2042467.1

162. S-adenosyl-L-methionine:phosphatidyl-N-dimethylethanolamine N-methyltransferase (2.1.1.16|2.1.1.71)
   S-adenosyl-L-methionine zwitterion + phosphatidyl-N,N-dimethylethanolamine <-> S-adenosyl-L-homocysteine zwitterion + H+ + 1,2-diacyl-sn-glycero-3-phosphocholine  (cytosol)
   Genes: KAH2042467.1

163. S-adenosyl-L-methionine:phosphatidylethanolamine N-methyltransferase (2.1.1.17)
   S-adenosyl-L-methionine zwitterion + phosphatidylethanolamine zwitterion <-> S-adenosyl-L-homocysteine zwitterion + 2 H+ + phosphatidyl-N-methylethanolamine  (cytosol)
   Genes: KAH2054511.1

164. S-adenosyl-L-methionine:catechol O-methyltransferase (2.1.1.6)
   S-adenosyl-L-methionine zwitterion + Catechol <-> S-adenosyl-L-homocysteine zwitterion + guaiacol + 2 H+  (cytosol)
   Genes: KAH2035779.1 or KAH2051036.1

165. S-Adenosyl-L-homocysteine hydrolase (3.3.1.1)
   S-adenosyl-L-homocysteine zwitterion + H2O + H+ <-> adenosine + L-homocysteine zwitterion  (cytosol)
   Genes: KAH2055175.1

166. Adenosine aminohydrolase (3.5.4.4)
   adenosine + H2O + H+ -> inosine + ammonium  (cytosol)
   Genes: KAH2053023.1 or KAH2049218.1

167. 5-Methyltetrahydrofolate:L-homocysteine S-methyltransferase (2.1.1.13)
   L-methionine zwitterion + (6S)-5,6,7,8-tetrahydrofolate <-> 5-methyltetrahydrofolate(2-) + L-homocysteine zwitterion  (cytosol)

168. 5-methyltetrahydrofolate:NAD+ oxidoreductase (1.5.1.20)
   5-methyltetrahydrofolate(2-) + NAD(1-) <-> H+ + (6R)-5,10-methylenetetrahydrofolate(2-) + NADH(2-)  (cytosol)
   Genes: KAH2051968.1

169. glycine cleavage system (1.4.4.2|1.8.1.4|2.1.2.10)
   glycine zwitterion + NAD(1-) + (6S)-5,6,7,8-tetrahydrofolate <-> CO2 + (6R)-5,10-methylenetetrahydrofolate(2-) + NADH(2-) + ammonium  (cytosol)
   Genes: KAH2047362.1

170. 5.10-methylenetetrahydrofolate:NAD+ oxidoreductase (1.5.1.15)
   (6R)-5,10-methylenetetrahydrofolate(2-) + NAD(1-) <-> (6R)-5,10-methenyltetrahydrofolate + NADH(2-)  (cytosol)
   Genes: KAH2040614.1

171. 5.10-methylenetetrahydrofolate:NADP+ oxidoreductase (1.5.1.5)
   (6R)-5,10-methenyltetrahydrofolate + NADPH(4-) -> (6R)-5,10-methylenetetrahydrofolate(2-) + NADP(3-)  (cytosol)
   Genes: KAH2035757.1

172. 5-methyltetrahydrofolate:NADP+ oxidoreductase (1.5.1.20)
   H+ + (6R)-5,10-methylenetetrahydrofolate(2-) + NADPH(4-) -> 5-methyltetrahydrofolate(2-) + NADP(3-)  (cytosol)
   Genes: KAH2051968.1

173. Pyridoxine:NADP+ 4-oxidoreductase (1.1.1.65)
   NADP(3-) + pyridoxine -> H+ + NADPH(4-) + pyridoxal  (cytosol)
   Genes: KAH2048829.1 or KAH2055163.1

174. 3-oxoacyl-[acyl-carrier-protein] reductase (1.1.1.100)
   3-oxo-hexanoyl-[acp] + H+ + NADPH(4-) -> (R)-3-hydroxy-hexanoyl-[acp] + NADP(3-)  (cytosol)
   Genes: KAH2052219.1 or KAH2045129.1

175. 3-hydroxyacyl-[acyl-carrier-protein] dehydratase (4.2.1.59), EC 2.3.1.86
   (R)-3-hydroxy-hexanoyl-[acp] + 2 H+ -> H2O + (2E)-hexenoyl-[acp]  (cytosol)
   Genes: KAH2038861.1

176. enoyl-[acyl-carrier-protein] reductase (NADPH) (1.3.1.10|1.3.1.39|1.3.1.104)
   (2E)-hexenoyl-[acp] + NADPH(4-) -> H+ + hexanoyl-[acp] + NADP(3-)  (cytosol)

177. beta-ketoacyl synthetase (2.3.1.41), EC 2.3.1.85, 2.3.1.86, 2.3.1.179, 2.3.1.-
   H+ + hexanoyl-[acp] + malonyl-[acp] -> 3-oxo-octanoyl-[acp] + holo-[acp] + CO2  (cytosol)
   Genes: KAH2047411.1

178. 3-oxoacyl-[acyl-carrier-protein] reductase (1.1.1.100)
   3-oxo-octanoyl-[acp] + H+ + NADPH(4-) -> (R)-3-hydroxy-octanoyl-[acp] + NADP(3-)  (cytosol)
   Genes: KAH2052219.1 or KAH2045129.1

179. 3-hydroxyacyl-[acyl-carrier-protein] dehydratase (4.2.1.59), EC 2.3.1.86
   (R)-3-hydroxy-octanoyl-[acp] + 2 H+ -> H2O + (2E)-octenoyl-[acp]  (cytosol)
   Genes: KAH2038861.1

180. enoyl-[acyl-carrier-protein] reductase (NADPH) (1.3.1.10|1.3.1.39|1.3.1.104)
   NADPH(4-) + (2E)-octenoyl-[acp] -> H+ + NADP(3-) + octanoyl-[acp]  (cytosol)

181. beta-ketoacyl synthetase (2.3.1.41), EC 2.3.1.85, 2.3.1.86, 2.3.1.179, 2.3.1.-
   H+ + malonyl-[acp] + octanoyl-[acp] -> 3-oxo-decanoyl-[acp] + holo-[acp] + CO2  (cytosol)
   Genes: KAH2047411.1

182. 3-hydroxyglutaryl-[acp]-methyl-ester:NADP+ oxidoreductase (1.1.1.100)
   3-ketoglutarate-methylester-[acp] + H+ + NADPH(4-) -> 3-hydroxyglutarate-methylester-[acp] + NADP(3-)  (cytosol)
   Genes: KAH2052219.1 or KAH2045129.1

183. 3-hydroxyacyl-[acyl-carrier-protein] dehydratase (4.2.1.59), EC 2.3.1.86
   3-hydroxyglutarate-methylester-[acp] -> (2E)-glutarate-methylester-[acp] + H2O  (cytosol)
   Genes: KAH2038861.1

184. acyl-[acyl-carrier protein]:NADP+ oxidoreductase (1.3.1.10)
   (2E)-glutarate-methylester-[acp] + H+ + NADPH(4-) -> glutarate-methylester-[acp] + NADP(3-)  (cytosol)

185. beta-ketoacyl-[acyl-carrier-protein] synthase I (2.3.1.41), EC 2.3.1.85, 2.3.1.86, 2.3.1.179, 2.3.1.-
   glutarate-methylester-[acp] + malonyl-[acp] -> 3-ketopimelate-methylester-[acp] + holo-[acp] + CO2  (cytosol)
   Genes: KAH2047411.1

186. 3-hydroxypimeloyl-[acp]-methyl-ester:NADP+ oxidoreductase (1.1.1.100)
   3-ketopimelate-methylester-[acp] + H+ + NADPH(4-) -> 3-hydroxypimelate-methylester-[acp] + NADP(3-)  (cytosol)
   Genes: KAH2052219.1 or KAH2045129.1

187. 3-hydroxyacyl-[acyl-carrier-protein] dehydratase (4.2.1.59), EC 2.3.1.86
   3-hydroxypimelate-methylester-[acp] -> (2E)-pimelate-methylester-[acp] + H2O  (cytosol)
   Genes: KAH2038861.1

188. acyl-[acyl-carrier protein]:NADP+ oxidoreductase (1.3.1.10)
   (2E)-pimelate-methylester-[acp] + H+ + NADPH(4-) -> NADP(3-) + pimelate-methylester-[acp]  (cytosol)

189. pimeloyl-[acyl-carrier protein] methyl ester hydrolase (3.1.1.85)
   H2O + pimelate-methylester-[acp] -> methanol + pimeloyl-[acp]  (cytosol)

190. [acyl-carrier-protein] hydrolase (3.1.2.14|3.1.2.21)
   H2O + pimeloyl-[acp] -> holo-[acp] + H+ + pimelate(2-)  (cytosol)

191. 6-Carboxyhyxanoate:CoA ligase (AMP-forming) (6.2.1.14)
   ATP(4-) + coenzyme A(4-) + pimelate(2-) -> AMP(2-) + pimeloyl-CoA(5-) + diphosphate(3-)  (cytosol)

192. diphosphate phosphohydrolase (3.6.1.1)
   H2O + diphosphate(3-) -> H+ + 2 phosphate  (cytosol)
   Genes: KAH2040740.1

193. 3-oxoacyl-[acyl-carrier-protein] reductase (1.1.1.100)
   acetoacetyl-[acp] + NADPH(4-) -> (R)-3-hydroxy-butanoyl-[acp] + NADP(3-)  (cytosol)
   Genes: KAH2052219.1 or KAH2045129.1

194. 3-hydroxyacyl-[acyl-carrier-protein] dehydratase (4.2.1.59), EC 2.3.1.86
   (R)-3-hydroxy-butanoyl-[acp] + 2 H+ -> (2E)-butenoyl-[acp] + H2O  (cytosol)
   Genes: KAH2038861.1

195. enoyl-[acyl-carrier-protein] reductase (NADPH) (1.3.1.10|1.3.1.39|1.3.1.104)
   (2E)-butenoyl-[acp] + NADPH(4-) -> butyryl-[acp] + H+ + NADP(3-)  (cytosol)

196. butyryl-[acyl-carrier protein]:malonyl-[acyl-carrier-protein] C-acyltransferase (decarboxylating) (2.3.1.41), EC 2.3.1.85, 2.3.1.86, 2.3.1.179, 2.3.1.-
   butyryl-[acp] + H+ + malonyl-[acp] -> 3-oxo-hexanoyl-[acp] + holo-[acp] + CO2  (cytosol)
   Genes: KAH2047411.1

197. 1-acylglycerone phosphate reductase (1.1.1.101)
   1-acylglycerone 3-phosphate + NADPH(4-) -> 1-acyl-sn-glycerol 3-phosphate + NADP(3-)  (cytosol)
   Genes: KAH2045912.1

198. acyl-CoA:1-acyl-sn-glycerol-3-phosphate 2-O-acyltransferase (2.3.1.51)
   1-acyl-sn-glycerol 3-phosphate + acyl-CoA -> coenzyme A(4-) + 2 H+ + phosphatidate  (cytosol)
   Genes: KAH2049375.1

199. short-chain-fatty-acid---CoA ligase, EC 6.2.1.1
   ATP(4-) + coenzyme A(4-) + pentanoate -> AMP(2-) + diphosphate(3-) + pentanoyl-CoA(4-)  (cytosol)
   Genes: KAH2052854.1

200. acyl-CoA hydrolase (3.1.2.2|3.1.2.20)
   H2O + pentanoyl-CoA(4-) -> coenzyme A(4-) + H+ + pentanoate  (cytosol)
   Genes: KAH2047040.1

201. medium-chain acyl-CoA ligase (6.2.1.1|6.2.1.2)
   ATP(4-) + coenzyme A(4-) + hexanoate -> AMP(2-) + hexanoyl-CoA(4-) + diphosphate(3-)  (cytosol)
   Genes: KAH2052854.1

202. acyl-CoA hydrolase (3.1.2.2|3.1.2.20)
   H2O + hexanoyl-CoA(4-) -> coenzyme A(4-) + H+ + hexanoate  (cytosol)
   Genes: KAH2047040.1

203. long-chain-fatty-acid:CoA ligase (AMP-forming) (6.2.1.3)
   (9Z,12Z)-linoleate + ATP(4-) + coenzyme A(4-) -> (9Z,12Z)-linoleoyl-CoA + AMP(2-) + diphosphate(3-)  (cytosol)
   Genes: KAH2038000.1 or KAH2053854.1

204. acyl-CoA desaturase (1.14.19.1)
   (9Z,12Z)-linoleoyl-CoA + 2 ferrocytochrome b5 + 2 H+ + dioxygen -> (9Z,12Z,15Z)-alpha-linolenoyl-CoA + 2 ferricytochrome b5 + 2 H2O  (cytosol)
   Genes: KAH2051308.1

205. acyl-CoA hydrolase (3.1.2.2|3.1.2.20)
   (9Z,12Z,15Z)-alpha-linolenoyl-CoA + H2O -> (9Z,12Z,15Z)-alpha-linolenate + coenzyme A(4-) + 3 H+  (cytosol)
   Genes: KAH2047040.1

206. long-chain-fatty-acid:CoA ligase (AMP-forming) (6.2.1.3)
   (9Z)-oleate + ATP(4-) + coenzyme A(4-) -> (9Z)-oleoyl-CoA + AMP(2-) + H+ + diphosphate(3-)  (cytosol)
   Genes: KAH2038000.1 or KAH2053854.1

207. acyl-CoA desaturase (1.14.19.1)
   (9Z)-oleoyl-CoA + 2 ferrocytochrome b5 + 2 H+ + dioxygen -> (9Z,12Z)-linoleoyl-CoA + 2 ferricytochrome b5 + 2 H2O  (cytosol)
   Genes: KAH2051308.1

208. acyl-CoA thioesterase (3.1.2.2|3.1.2.20)
   (9Z,12Z)-linoleoyl-CoA + H2O -> (9Z,12Z)-linoleate + coenzyme A(4-) + H+  (cytosol)
   Genes: KAH2047040.1

209. linoleate:oxygen (8R)-oxidoreductase (1.13.11.60)
   (9Z,12Z)-linoleate + H+ + dioxygen -> 8(R)-HPODE  (cytosol)
   Genes: KAH2038363.1